# Sulfur cycle - Vibrio cholerae O1 2010EL-1786
KEGG pathway vce01320
Organism: Vibrio cholerae O1 2010EL-1786 (Prokaryotes > Bacteria > other Gammaproteobacteria > Vibrio)
Derived from the reference map by orthology, which does not show that the pathway is active here.
Only part of this genome's gene assignments is listed here.
Class: Pathway map

Sulfur is one of the six most common chemical elements CHNOPS that constitute living organisms. This map shows a biogeochemical cycle of sulfur compounds and how different microorganisms are responsible for chemical transformations under different environments including atmospheric, hydrospheric and lithospheric environments. Details of chemical reactions and responsible enzymes are shown in map00920 for Sulfur metabolism. Here chemical transformations are represented by KEGG modules, including sulfur reduction from elemental sulfur to hydrogen sulfide by sulfur-reducing bacteria and archaea, sulfide oxidation from hydrogen sulfide to elemental sulfur by sulfur-oxidizing phototrophs, sulfur oxidataion from thiosulfate to sulfate by sulfur-oxidizing chemotrophs, dissimilatory sulfate reduction by sulfate-reducing bacteria and archaea, and assimilatory sulfate reduction by both prokaryotes and eukaryotes excluding animals.

## Assimilatory sulfate reduction, sulfate => H2S (module M00176, complete in this genome)
(1) Sulfate => Adenylyl sulfate. ATP + Sulfate <=> Diphosphate + Adenylyl sulfate (R00529, EC 2.7.7.4). Catalysed by sulfate adenylyltransferase subunit 1: cysN (Vch1786_I2054); sulfate adenylyltransferase subunit 2: cysD (Vch1786_I2055).
(2) Adenylyl sulfate => 3'-Phosphoadenylyl sulfate. ATP + Adenylyl sulfate <=> ADP + 3'-Phosphoadenylyl sulfate (R00509, EC 2.7.1.25). Catalysed by adenylylsulfate kinase: cysC (Vch1786_I2053).
(3) 3'-Phosphoadenylyl sulfate => Sulfite. Thioredoxin + 3'-Phosphoadenylyl sulfate <=> Thioredoxin disulfide + Sulfite + Adenosine 3',5'-bisphosphate (R02021, EC 1.8.4.8). Catalysed by phosphoadenosine phosphosulfate reductase: cysH (Vch1786_I2690).
(4) Sulfite => Hydrogen sulfide. Hydrogen sulfide + 3 NADP+ + 3 H2O <=> Sulfite + 3 NADPH + 3 H+ (R00858, EC 1.8.1.2). Catalysed by sulfite reductase (NADPH) flavoprotein alpha-component: cysJ (Vch1786_I2688); sulfite reductase (NADPH) hemoprotein beta-component: Vch1786_I2689.

## Further reactions
* Hydrogen sulfide => L-Cysteine. O-Acetyl-L-serine + Hydrogen sulfide <=> L-Cysteine + Acetate (R00897, EC 2.5.1.47). Catalysed by cysteine synthase: Vch1786_I0472, Vch1786_I0564.

## Modules complete in this genome
* Cysteine biosynthesis, serine => cysteine (M00021)
* Assimilatory sulfate reduction, sulfate => H2S (M00176)
